modelGb1_bin43 (Angione-Lab/XTREAM-WP2-metabolic-modelling): Nicotinate and nicotinamide metabolism
Organism: an organism or community that the file does not name
3 reactions and 2 genes.
The model file names no subsystems; reactions are grouped by the subsystem or pathway that their identifiers have in BiGG, VMH, KEGG or MetaCyc, so a group may be only a fragment of its pathway.

- L-Aspartate + NAD+ => 2 H+ + Iminoaspartate + NADH in the cytosol. L-aspartate oxidase (EC 1.4.1.21), encoded by NODE_80172_length_1840_cov_22_582073. Rhea 42440, 42441; KEGG R07410; MetaNetX MNXR96089.
- L-Aspartate + NADP+ => 2 H+ + Iminoaspartate + NADPH in the cytosol. L-aspartate oxidase (EC 1.4.1.21), encoded by NODE_80172_length_1840_cov_22_582073. Rhea 42444, 42445; KEGG R07407; MetaNetX MNXR96090.
- H+ + Nicotinate + 5-Phospho-alpha-D-ribose 1-diphosphate <=> Nicotinate D-ribonucleotide + Diphosphate in the cytosol. NAPRTase (rev) (EC 2.4.2.11), encoded by NODE_5916_length_8228_cov_22_516090. Rhea 13393, 13394; MetaNetX MNXR101910.